NAD Phosphorylation and Dephosphorylation (SMP0357065)

Organism: Vibrio parahaemolyticus RIMD 2210633
Category: Metabolite Pathway / Metabolic
Propagated by homology from SMP0002093

Description
NAD kinase is required for converting NAD to NADP in various organisms such as groups of archaea, eubacteria and eukaryotes. For example, NAD kinase has shown its important role for the growth in Salmonella enterica and the importance in E.coli. NADP can be converted back to NAD via facilitation of alkaline phosphatase with water (hydroxylation).